Fatty acid biosynthesis in Firmicutes bacterium CAG:129
Subsystem of 1263003.0 (lanl/friendlyNets), a genome-scale metabolic model of Firmicutes bacterium CAG:129. It holds 3 reactions and 2 genes.
The model file names no subsystems; reactions are grouped by the subsystem or pathway that their identifiers have in BiGG, VMH, KEGG or MetaCyc, so a group may be only a fragment of its pathway.

- Malonyl-CoA + H+ + ACP <-> Malonyl-acyl-carrierprotein- + CoA in the cytosol. Malonyl-CoA:[acyl-carrier-protein] S-malonyltransferase (EC 2.3.1.39, 2.3.1.85, 2.3.1.86), encoded by CCZ46713.1.
- ATP + CoA + Palmitate -> Palmitoyl-CoA + PPi + AMP + H+ in the cytosol. Palmitate:CoA ligase (AMP-forming) (EC 6.2.1.3), encoded by CCZ46945.1.
- Acetyl-CoA + ACP <-> Acetyl-ACP + CoA in the cytosol. acetyl-CoA:[acyl-carrier-protein] S-acetyltransferase (EC 2.3.1.179, 2.3.1.180, 2.3.1.38), encoded by CCZ46713.1.